Glycosaminoglycan degradation in Salmonella schwarzengrund (strain CVM19633)
Subsystem of Path2Models BMID000000141821, a genome-scale metabolic model of Salmonella schwarzengrund (strain CVM19633). It holds 1 reaction and 1 gene.
The model assigns no subsystems; reactions are grouped by the KEGG pathway of their KEGG reaction, so a group may be only a fragment of its pathway. Arrows are two-way because the pipeline did not curate directions.

1. MNXR17580_i, EC 3.2.1.31
   H2O + MNXM9339 ⇌ D-glucopyranuronate + MNXM9322  (intracellular)
   Genes: SeSA_A3313